UDP-N-acetylmuramoyl-pentapeptide biosynthesis I (meso-diaminopimelate containing) in an organism or community that the file does not name
Subsystem of bin_140 (David-Lee86/min-com-choc), a genome-scale metabolic model of an organism or community that the file does not name. It holds 8 reactions and 12 genes.

1. L-Glutamate racemase (GLUTRACE-RXN)
   L-glutamate -> D-glutamate  (cytosol)
   Genes: bin_140_contig10_6989_7834_+

2. UDP-N-acetylmuramoyl-L-alanine:D-glutamate ligase(ADP-forming) (UDP-NACMURALA-GLU-LIG-RXN)
   UDP-N-acetyl-α-D-muramoyl-L-alanine + D-glutamate + ATP -> UDP-N-acetyl-α-D-muramoyl-L-alanyl-D-glutamate + phosphate + ADP + H+  (cytosol)
   Genes: bin_140_contig90_11657_13027_+

3. UDP-N-acetylmuramoyl-L-alanyl-D-glutamate:meso-2,6- (UDP-NACMURALGLDAPLIG-RXN)
   UDP-N-acetyl-α-D-muramoyl-L-alanyl-D-glutamate + meso-diaminopimelate + ATP -> H+ + UDP-N-acetyl-α-D-muramoyl-L-alanyl-γ-D-glutamyl-meso-2,6-diaminopimelate + phosphate + ADP  (cytosol)
   Genes: (bin_140_contig42_19160_20017_-) or (bin_140_contig42_20086_20697_-) or (bin_140_contig33_7136_8485_-)

4. UDP-N-acetylmuramoyl-L-alanyl-D-glutamyl-meso-2,6-diaminopimelate ligase (UDP-NACMURALGLDAPAALIG-RXN)
   UDP-N-acetyl-α-D-muramoyl-L-alanyl-γ-D-glutamyl-meso-2,6-diaminopimelate + D-alanyl-D-alanine + ATP -> H+ + UDP-N-acetyl-α-D-muramoyl-L-alanyl-γ-D-glutamyl-meso-2,6-diaminopimeloyl-D-alanyl-D-alanine + phosphate + ADP  (cytosol)
   Genes: bin_140_contig68_62745_64121_+

5. Phosphoenolpyruvate:UDP-N-acetyl-D-glucosamine (UDPNACETYLGLUCOSAMENOLPYRTRANS-RXN)
   UDP-N-acetyl-α-D-glucosamine + phosphoenolpyruvate -> UDP-N-acetyl-α-D-glucosamine-enolpyruvate + phosphate  (cytosol)
   Genes: (bin_140_contig79_1356_1952_-) or (bin_140_contig79_1976_2338_-) or (bin_140_contig79_2431_2634_-)

6. UDP-N-acetylmuramate:NADP+ oxidoreductase (UDPNACETYLMURAMATEDEHYDROG-RXN)
   H+ + NADPH + UDP-N-acetyl-α-D-glucosamine-enolpyruvate -> NADP+ + UDP-N-acetyl-α-D-muramate  (cytosol)
   Genes: bin_140_contig55_20380_21276_-

7. UDP-N-acetylmuramate:L-alanine ligase (ADP-forming) (UDP-NACMUR-ALA-LIG-RXN)
   L-alanine + UDP-N-acetyl-α-D-muramate + ATP -> H+ + UDP-N-acetyl-α-D-muramoyl-L-alanine + phosphate + ADP  (cytosol)
   Genes: bin_140_contig97_27566_28507_+

8. D-AlanineD-Alanine ligase (ADP-forming) (DALADALALIG-RXN)
   2 D-alanine + ATP -> H+ + D-alanyl-D-alanine + phosphate + ADP  (cytosol)
   Genes: bin_140_contig56_802_1956_+